AGORA2 Streptococcus agalactiae CCUG 30636: Glutamate metabolism
Organism: Streptococcus agalactiae CCUG 30636
6 reactions and 6 genes.

- D-Glutamate ⇌ L-glutamate in the cytosol. glutamate racemase (EC 5.1.1.3), encoded by 1105257.3.610.peg.
- 2-Oxoglutarate + L-alanine ⇌ L-glutamate + Pyruvate in the cytosol. L-Alanine Transaminase (EC 2.6.1.2), encoded by 1105257.3.681.peg.
- ATP + L-glutamate + proton ⇌ ADP + L-Glutamyl 1-phosphate in the cytosol. ATP:L-glutamate 1-phosphotransferase, encoded by SAG0057_RS116810 or QOR44_RS08600 [WP_001096753.1].
- ATP + L-glutamate + Ammonium → ADP + L-glutamine + proton + hydrogenphosphate in the cytosol. Glutamine Synthetase (EC 6.3.1.2), encoded by 1105257.3.781_18.peg.
- L-glutamate + Water + Nicotinamide adenine dinucleotide phosphate ⇌ 2-Oxoglutarate + proton + Nicotinamide adenine dinucleotide phosphate - reduced + Ammonium in the cytosol. glutamate dehydrogenase (NADP) (EC 1.4.1.4), encoded by 1105257.3.366_8.peg.
- 1-Pyrroline-5-carboxylate + 2 Water + Nicotinamide adenine dinucleotide → L-glutamate + proton + Nicotinamide adenine dinucleotide - reduced in the cytosol. 1-pyrroline-5-carboxylate dehydrogenase (EC 1.5.1.12), no gene assigned.

Genes: 1105257.3.681.peg, SAG0057_RS116810, QOR44_RS08600, 1105257.3.781_18.peg, 1105257.3.366_8.peg, 1105257.3.610.peg